Terpenoid backbone biosynthesis in Eubacterium sp 14 2
Subsystem of AGORA2 Eubacterium sp 14 2, a genome-scale metabolic model of Eubacterium sp 14 2, version 2.01. It holds 14 reactions and 9 genes.

reaction | equation | compartment | EC | gene rule | PMID
DXPS: 1-deoxy-D-xylulose 5-phosphate synthase | Glyceraldehyde 3-phosphate + H+ + Pyruvate => CO2 + 1-deoxy-D-xylulose 5-phosphate | cytosol | 4.1.3.37 | C805_RS24415 | -
DXPRIr: 1-deoxy-D-xylulose reductoisomerase, reversible | 1-deoxy-D-xylulose 5-phosphate + H+ + NADPH <=> 2-C-methyl-D-erythritol 4-phosphate + NADP+ | cytosol | 1.1.1.267 | C805_RS16000 | -
MEPCT: 2-C-methyl-D-erythritol 4-phosphate cytidylyltransferase | 2-C-methyl-D-erythritol 4-phosphate + CTP + H+ => 4-(cytidine 5-diphospho)-2-C-methyl-D-erythritol + Diphosphate | cytosol | 2.7.7.60 | C805_RS09720 | -
CDPMEK: 4-(cytidine 5-diphospho)-2-C-methyl-D-erythritol kinase | 4-(cytidine 5-diphospho)-2-C-methyl-D-erythritol + ATP => 2-phospho-4-(cytidine 5-diphospho)-2-C-methyl-D-erythritol + ADP + H+ | cytosol | 2.7.1.148 | C805_RS19675 | -
MECDPS: 2-C-methyl-D-erythritol 2,4-cyclodiphosphate synthase | 2-phospho-4-(cytidine 5-diphospho)-2-C-methyl-D-erythritol => 2-C-methyl-D-erythritol 2,4-cyclodiphosphate + CMP | cytosol | 4.6.1.12 | C805_RS12650 | -
MECDPDH2: 2C-methyl-D-erythritol 2,4 cyclodiphosphate dehydratase | 2-C-methyl-D-erythritol 2,4-cyclodiphosphate + NADH => 1-hydroxy-2-methyl-2-(E)-butenyl 4-diphosphate + H2O + NAD+ | cytosol | 1.17.7.1 | C805_RS15990 | -
DMPPS: 1-hydroxy-2-methyl-2-(E)-butenyl 4-diphosphate reductase (dmpp) | 1-hydroxy-2-methyl-2-(E)-butenyl 4-diphosphate + H+ + NADH => Dimethylallyl diphosphate + H2O + NAD+ | cytosol | 1.17.1.2 | C805_RS13255 or C805_RS13260 | -
DMPPS2r: 4-hydroxy-3-methylbut-2-enyl diphosphate reductase (NADP), reversible | 1-hydroxy-2-methyl-2-(E)-butenyl 4-diphosphate + H+ + NADPH <=> Dimethylallyl diphosphate + H2O + NADP+ | cytosol | 1.17.1.2 | C805_RS13255 or C805_RS13260 | -
IPDPS: 1-hydroxy-2-methyl-2-(E)-butenyl 4-diphosphate reductase (ipdp) | 1-hydroxy-2-methyl-2-(E)-butenyl 4-diphosphate + H+ + NADH => H2O + Isopentenyl diphosphate + NAD+ | cytosol | 1.17.1.2 | C805_RS13255 or C805_RS13260 | -
GGTT: geranylgeranyltranstransferase | 2-trans,6-trans,10-trans-geranylgeranyl diphosphate(3-) + Isopentenyl diphosphate => all-trans-Pentaprenyl diphosphate + Diphosphate | cytosol | 2.5.1.81 | C805_RS21185 | -
PPTT: trans-pentaprenyltranstransferase | Isopentenyl diphosphate + all-trans-Pentaprenyl diphosphate => all-trans-Hexaprenyl diphosphate + Diphosphate | cytosol | 2.5.1.90 | C805_RS21185 | -
HEXTT: trans-hexaprenyltranstransferase | all-trans-Hexaprenyl diphosphate + Isopentenyl diphosphate => all-trans-Heptaprenyl diphosphate + Diphosphate | cytosol | 2.5.1.30 | C805_RS21185 and unknown gene | -
HETT: all-trans-Heptaprenyltransferase | all-trans-Heptaprenyl diphosphate + Isopentenyl diphosphate => all-trans-Octaprenyl diphosphate + Diphosphate | cytosol | 2.5.1.90 | - | -
IPDPS2: isopentenyl-diphosphateNAD(P)+ oxidoreductase | 1-hydroxy-2-methyl-2-(E)-butenyl 4-diphosphate + H+ + NADPH => H2O + Isopentenyl diphosphate + NADP+ | cytosol | 1.17.1.2 | C805_RS13255 or C805_RS13260 | -

Genes: C805_RS19675, C805_RS13255, C805_RS13260, C805_RS16000, C805_RS24415, C805_RS21185, C805_RS15990, C805_RS12650, C805_RS09720